One subsystem of iYLI647 (yanglu12/FBA_Analysis), a genome-scale metabolic model of Yarrowia lipolytica CLIB122: 9 reactions and 8 genes.

1. decane hydroxylase
   H + Nicotinamide adenine dinucleotide phosphate reduced + O2 + Decane n C100 <-> H2O + Nicotinamide adenine dinucleotide phosphate + Decanol n C100  (cytoplasm)
   Genes: YALI0E25982g and YALI0D04422g

2. decanol oxidase
   O2 + Decanol n C100 <-> Hydrogen_peroxide + Decanal n C100  (cytoplasm)
   Genes: YALI0B14014g

3. decanaldehyde dehydrogenase
   H2O + Nicotinamide adenine dinucleotide + Decanal n C100 -> H + Nicotinamide adenine dinucleotide reduced + Decanoate n C100  (cytoplasm)
   Genes: YALI0B01298g and YALI0E15400g and YALI0A17875g and YALI0F23793g

4. hexadecanol oxidase
   O2 + Hexadecanol n C160 <-> Hydrogen_peroxide + Hexadecanal n C160  (cytoplasm)
   Genes: YALI0B14014g

5. hexadecanaldehyde dehydrogenase
   H2O + Nicotinamide adenine dinucleotide + Hexadecanal n C160 -> H + Nicotinamide adenine dinucleotide reduced + Hexadecanoate n C160  (cytoplasm)
   Genes: YALI0B01298g and YALI0E15400g and YALI0A17875g and YALI0F23793g

6. hexadecane hydroxylase
   H + Nicotinamide adenine dinucleotide phosphate reduced + O2 + Hexadecane n C160 <-> H2O + Nicotinamide adenine dinucleotide phosphate + Hexadecanol n C160  (cytoplasm)
   Genes: YALI0F01320g and YALI0D04422g

7. dodecane hydroxylase
   H + Nicotinamide adenine dinucleotide phosphate reduced + O2 + Dodecane n C120 <-> H2O + Nicotinamide adenine dinucleotide phosphate + Dodecanol n C120  (cytoplasm)
   Genes: YALI0E25982g and YALI0F01320g and YALI0D04422g

8. dodecanol oxidase
   O2 + Dodecanol n C120 -> Hydrogen_peroxide + Dodecanal n C120  (cytoplasm)
   Genes: YALI0B14014g

9. dodecanaldehyde dehydrogenase
   H2O + Nicotinamide adenine dinucleotide + Dodecanal n C120 -> H + Nicotinamide adenine dinucleotide reduced + Dodecanoate n C120  (cytoplasm)
   Genes: YALI0B01298g and YALI0E15400g and YALI0A17875g and YALI0F23793g

Subsystem: Alkane catabolism